Galactose metabolism in Leptospira biflexa serovar Patoc (strain Patoc 1 / Ames)
Subsystem of Path2Models BMID000000141682, a genome-scale metabolic model of Leptospira biflexa serovar Patoc (strain Patoc 1 / Ames). It holds 19 reactions and 11 genes.
The model assigns no subsystems; reactions are grouped by the KEGG pathway of their KEGG reaction, so a group may be only a fragment of its pathway. Arrows are two-way because the pipeline did not curate directions.

reaction | equation | compartment | EC | gene rule | PMID
MNXR14890_i: ATP:alpha-D-glucose 6-phosphotransferase | H(+) + alpha-D-glucose 6-phosphate(2-) + ADP <-> ATP + alpha-D-glucose | intracellular | 2.7.1.1, 2.7.1.2 | LBF_1442 | -
MNXR14892_i: alpha-D-Glucose 6-phosphate phosphohydrolase | H2O + alpha-D-glucose 6-phosphate(2-) <-> phosphate + alpha-D-glucose | intracellular | 3.1.3.9 | LBF_1442 | -
MNXR37123_i: UTP:alpha-D-glucose-1-phosphate uridylyltransferase | H(+) + diphosphate(3-) + UDP-D-glucose(2-) <-> H(+) + UTP (3-) + alpha-D-glucose 1-phosphate(2-) | intracellular | 2.7.7.9 | LBF_4079 | -
MNXR59464_i: UTP:D-Tagatose 6-phosphate 1-phosphotransferase | 2 H(+) + D-tagatose 1,6-bisphosphate + UDP <-> UTP (3-) + D-tagatofuranose 6-phosphate(2-) | intracellular | 2.7.1.11 | LBF_4172 | -
MNXR4173_i: ATP:D-tagatose-6-phosphate 1-phosphotransferase | H(+) + D-tagatose 1,6-bisphosphate + ADP <-> ATP + D-tagatofuranose 6-phosphate(2-) | intracellular | 2.7.1.11, 2.7.1.144, 2.7.1.145, 2.7.1.56 | LBF_4172 | -
MNXR59463_i: CTP:D-Tagatose 6-phosphate 1-phosphotransferase | 2 H(+) + D-tagatose 1,6-bisphosphate + CDP <-> CTP(3-) + D-tagatofuranose 6-phosphate(2-) | intracellular | 2.7.1.11 | LBF_4172 | -
MNXR59465_i: ITP:D-Tagatose 6-phosphate 1-phosphotransferase | 2 H(+) + D-tagatose 1,6-bisphosphate + IDP <-> ITP(3-) + D-tagatofuranose 6-phosphate(2-) | intracellular | 2.7.1.11 | LBF_4172 | -
MNXR32322_i: Raffinose galactohydrolase | H2O + raffinose <-> sucrose + D-galactopyranose | intracellular | 3.2.1.22 | LBF_0747 | -
MNXR35877_i: R03634 | raffinose + D-galactopyranose <-> stachyose + H2O | intracellular | 3.2.1.22 | LBF_0747 | -
MNXR59878_i: R05549 | melibiose + D-galactopyranose <-> manninotriose + H2O | intracellular | 3.2.1.22 | LBF_0747 | -
MNXR31560_i: Galactosylglycerol galactohydrolase | H2O + 3-beta-D-galactosyl-sn-glycerol <-> alditol + D-galactopyranose | intracellular | 3.2.1.22 | LBF_0747 | -
MNXR31168_i: Epimelibiose galactohydrolase | H2O + Epimelibiose <-> D-mannopyranose + D-galactopyranose | intracellular | 3.2.1.22 | LBF_0747 | -
MNXR55703_i: Melibiitol galactohydrolase | H2O + 1-O-β-D-glucopyranosyl-D-mannitol <-> D-glucitol + D-galactopyranose | intracellular | 3.2.1.22 | LBF_0747 | -
MNXR31508_i: 3-O-alpha-D-Galactosyl-1D-myo-inositol galactohydrolase | H2O + alpha-D-galactosyl-(1->3)-1D-myo-inositol <-> myo-inositol + D-galactopyranose | intracellular | 3.2.1.22 | LBF_0747 | -
MNXR32659_i: ATP:D-galactose 1-phosphotransferase | H(+) + alpha-D-galactose 1-phosphate(2-) + ADP <-> ATP + D-galactopyranose | intracellular | 2.7.1.6 | LBF_0073 | -
MNXR59222_i: Galactan galactohydrolase | H2O + galactan <-> galactan + D-galactopyranose | intracellular | 3.2.1.23 | LBF_0026 | -
MNXR31035_i: melibiose galactohydrolase | melibiose + H2O <-> D-glucopyranose + D-galactopyranose | intracellular | 3.2.1.20, 3.2.1.22 | LBF_0747 | -
MNXR55928_i: sucrose glucohydrolase | sucrose + H2O <-> beta-D-fructofuranose + D-glucopyranose | intracellular | 3.2.1.10, 3.2.1.20, 3.2.1.26, 3.2.1.48 | LBF_2215 or LBF_3094 or LBF_3272 | -
MNXR55998_i: UDP-glucose 4-epimerase | UDP-D-glucose(2-) <-> UDP-alpha-D-galactose | intracellular | 5.1.3.2 | LBF_0113 or LBF_0340 | -